Terpenoid backbone biosynthesis in Staphylococcus aureus O46
Subsystem of AGORA2 Staphylococcus aureus O46, a genome-scale metabolic model of Staphylococcus aureus O46, version 2.01. It holds 7 reactions and 5 genes.

1. geranylgeranyltranstransferase (GGTT), EC 2.5.1.81
   2-trans,6-trans,10-trans-geranylgeranyl diphosphate(3-) + Isopentenyl diphosphate -> all-trans-Pentaprenyl diphosphate + Diphosphate  (cytosol)
   Genes: SAO46_RS07560 or SAO46_RS07570
   MetaNetX MNXR71442

2. trans-pentaprenyltranstransferase (PPTT), EC 2.5.1.90
   Isopentenyl diphosphate + all-trans-Pentaprenyl diphosphate -> all-trans-Hexaprenyl diphosphate + Diphosphate  (cytosol)
   Genes: SAO46_RS07560 or SAO46_RS07570
   MetaNetX MNXR74519

3. trans-hexaprenyltranstransferase (HEXTT), EC 2.5.1.30
   all-trans-Hexaprenyl diphosphate + Isopentenyl diphosphate -> all-trans-Heptaprenyl diphosphate + Diphosphate  (cytosol)
   Genes: SAO46_RS07560 and SAO46_RS07570
   MetaNetX MNXR69238

4. all-trans-Heptaprenyltransferase (HETT), EC 2.5.1.90
   all-trans-Heptaprenyl diphosphate + Isopentenyl diphosphate -> all-trans-Octaprenyl diphosphate + Diphosphate  (cytosol)
   MetaNetX MNXR74518

5. 2-C-methyl-D-erythritol 4-phosphate cytidylyltransferase (MEPCT), EC 2.7.7.60
   2-C-methyl-D-erythritol 4-phosphate + CTP + H+ -> 4-(cytidine 5-diphospho)-2-C-methyl-D-erythritol + Diphosphate  (cytosol)
   Genes: SAO46_RS01045 or SAO46_RS01065
   MetaNetX MNXR69431

6. 4-(cytidine 5-diphospho)-2-C-methyl-D-erythritol kinase (CDPMEK), EC 2.7.1.148
   4-(cytidine 5-diphospho)-2-C-methyl-D-erythritol + ATP -> 2-phospho-4-(cytidine 5-diphospho)-2-C-methyl-D-erythritol + ADP + H+  (cytosol)
   Genes: SAO46_RS02720
   MetaNetX MNXR1102

7. prenyl transferase (PREN), EC 2.5.1.30
   Farnesyl diphosphate + 4 Isopentenyl diphosphate -> all-trans-Heptaprenyl diphosphate + 4 Diphosphate  (cytosol)